Fatty Acid Degradation in Agarivorans gilvus
Subsystem of KBase model GCF_001420915.1, a genome-scale metabolic model of Agarivorans gilvus. It holds 4 reactions and 4 genes.
The model file names no subsystems; reactions are grouped by the subsystem or pathway that their identifiers have in BiGG, VMH, KEGG or MetaCyc, so a group may be only a fragment of its pathway.

1. (S)-3-Hydroxybutanoyl-CoA:NAD+ oxidoreductase, EC 1.1.1.211, 1.1.1.35
   NAD + (S)-3-Hydroxybutyryl-CoA ⇌ NADH + H+ + Acetoacetyl-CoA  (cytosol)
   Genes: AR383_RS04500 and AR383_RS12910
   KEGG R01975

2. Acetyl-CoA:acetyl-CoA C-acetyltransferase, EC 2.3.1.9
   2 Acetyl-CoA ⇌ CoA + Acetoacetyl-CoA  (cytosol)
   Genes: (AR383_RS04505 and AR383_RS12905) or (AR383_RS04505 and AR383_RS12905)
   KEGG R00238

3. (S)-3-Hydroxybutanoyl-CoA 3-epimerase, EC 5.1.2.3
   (S)-3-Hydroxybutyryl-CoA ⇌ (R)-3-Hydroxybutanoyl-CoA  (cytosol)
   Genes: AR383_RS04500 and AR383_RS12910
   KEGG R03276

4. (S)-3-Hydroxybutanoyl-CoA hydro-lyase, EC 4.2.1.-, 4.2.1.17, 4.2.1.55
   (S)-3-Hydroxybutyryl-CoA ⇌ H2O + Crotonyl-CoA  (cytosol)
   Genes: AR383_RS04500 and AR383_RS12910
   KEGG R03026

Genes: AR383_RS04500, AR383_RS12910, AR383_RS04505, AR383_RS12905